KBase model GCF_000023445.1, a genome-scale metabolic model of Maridesulfovibrio salexigens DSM 2638: subsystems with one or two reactions
The model file names no subsystems; reactions are grouped by the subsystem or pathway that their identifiers have in BiGG, VMH, KEGG or MetaCyc, so a group may be only a fragment of its pathway.

Biosynthesis of siderophore group nonribosomal peptides
1. Isochorismate pyruvate-hydrolase, EC 3.3.2.1
   H2O + Isochorismate => Pyruvate + 2,3-Dihydroxy-2,3-dihydrobenzoate  (cytosol)
   Genes: DESAL_RS04875 and DESAL_RS14035
2. isochorismate pyruvate-lyase (salicylate-forming), EC 4.2.99.21
   Isochorismate => Pyruvate + SALC  (cytosol)
   Genes: DESAL_RS06400

Cysteine Metabolism
1. Sulfate adenyltransferase
   H2O + ATP + GTP + Sulfate <=> Phosphate + PPi + GDP + H+ + APS  (cytosol)
   Genes: DESAL_RS03680
2. O3-acetyl-L-serine:thiosulfate 2-amino-2-carboxyethyltransferase (reducing, L-cysteine-forming), EC 2.5.1.47, 2.5.1.49
   H2S2O3 + O-Acetyl-L-serine + trdrd => Acetate + H+ + Sulfite + L-Cysteine + trdox  (cytosol)
   Genes: DESAL_RS00715 and DESAL_RS14495

S-adenosyl-L-methionine cycle I
1. S-ribosylhomocysteine lyase, EC 4.4.1.21
   S-Ribosylhomocysteine => Homocysteine + 4-5-dihydroxy-2-3-pentanedione  (cytosol)
   Genes: DESAL_RS19100

glycerol-3-phosphate to cytochrome bo oxidase electron transfer
1. sn-glycerol 3-phosphate:ubiquinone-8 oxidoreductase, EC 1.1.5.3, 1.1.99.5
   Glycerol-3-phosphate + Ubiquinone-8 => Glycerone-phosphate + Ubiquinol-8  (cytosol)
   Genes: DESAL_RS16020
2. anaerobic glycerol-3-phosphate dehydrogenase, EC 1.1.5.3, 1.1.99.5
   Glycerol-3-phosphate + 2-Demethylmenaquinone 8 => Glycerone-phosphate + 2-Demethylmenaquinol 8  (cytosol)
   Genes: DESAL_RS16020

superpathway of (Kdo)2-lipid A biosynthesis
1. D-arabinose-5-phosphate aldose-ketose-isomerase, EC 5.3.1.13
   D-Arabinose5-phosphate <=> D-Ribulose5-phosphate  (cytosol)
   Genes: DESAL_RS18350

(aminomethyl)phosphonate degradation
1. diphosphate phosphohydrolase, EC 3.6.1.1
   H2O + PPi => 2 Phosphate + H+  (cytosol)
   Genes: DESAL_RS11320

Taurine and hypotaurine metabolism
1. ATP:acetate phosphotransferase, EC 2.7.2.1, 2.7.2.15
   ATP + Acetate <=> ADP + Acetylphosphate  (cytosol)
   Genes: DESAL_RS12950
2. acetyl-CoA:phosphate acetyltransferase, EC 2.3.1.8
   Phosphate + Acetyl-CoA <=> CoA + Acetylphosphate  (cytosol)
   Genes: DESAL_RS03655 and DESAL_RS12955

Inositol phosphate metabolism
1. 1D-myo-Inositol 1-phosphate phosphohydrolase, EC 3.1.3.25
   H2O + Inositol 1-phosphate => Phosphate + L-Inositol  (cytosol)
   Genes: DESAL_RS09685
2. 1D-myo-Inositol 4-phosphate phosphohydrolase, EC 3.1.3.25
   H2O + Inositol 4-phosphate => Phosphate + L-Inositol  (cytosol)
   Genes: DESAL_RS09685

Purine and Pyrimidine Biosynthesis
1. dihydroorotic acid (menaquinone-8), EC 1.3.3.1
   S-Dihydroorotate + Menaquinone 8 => Orotate + Menaquinol 8  (cytosol)
   Genes: DESAL_RS10840 and DESAL_RS10845 and DESAL_RS17810

Phenylalanine metabolism
1. acetaldehyde:NAD+ oxidoreductase (CoA-acetylating), EC 1.2.1.10
   NAD + CoA + Acetaldehyde <=> NADH + Acetyl-CoA + H+  (cytosol)
   Genes: DESAL_RS01435 and DESAL_RS12775 and DESAL_RS02375 and DESAL_RS01460 and DESAL_RS02355
2. L-Phenylalanine:2-oxoglutarate aminotransferase, EC 2.6.1.1, 2.6.1.5, 2.6.1.57
   2-Oxoglutarate + L-Phenylalanine <=> L-Glutamate + Phenylpyruvate  (cytosol)
   Genes: DESAL_RS17390 or (DESAL_RS14895 and DESAL_RS00930)

Cyanoamino acid metabolism
1. (5-Glutamyl)-peptide:amino-acid 5-glutamyltransferase, EC 2.3.2.2
   L-Glutamate + L-3-Cyanoalanine <=> H2O + gamma-Glutamyl-beta-cyanoalanine  (cytosol)
   Genes: DESAL_RS03355

Transport, Outer Membrane Porin
1. NMN permease
   Nicotinamide ribonucleotide [extracellular space] <=> Nicotinamide ribonucleotide [cytosol]
   Genes: DESAL_RS16135
2. Potassium uptake, EC 1.A.1.-.-
   K+ [extracellular space] <=> K+ [cytosol]
   Genes: DESAL_RS19835 and DESAL_RS18610 and DESAL_RS11145 and DESAL_RS19925 and DESAL_RS05310

Sulfur metabolism
1. AMP,sulfite:acceptor oxidoreductase (adenosine-5'-phosphosulfate-forming), EC 1.8.99.2
   APS + FADH2 => FAD + AMP + 2 H+ + Sulfite  (cytosol)
   Genes: DESAL_RS01175 and DESAL_RS01180
2. hydrogen-sulfide:NADP+ oxidoreductase, EC 1.8.1.2, 1.8.2.2
   3 NADPH + 3 H+ + Sulfite => 3 H2O + 3 NADP + H2S  (cytosol)

glycerol degradation I
1. glycerol transport in/out via diffusion reversible
   Glycerol [cytosol] <=> Glycerol [extracellular space]
   Genes: DESAL_RS16015

superpathway of phospholipid biosynthesis I (bacteria)
1. acyl-CoA:sn-glycerol-3-phosphate 1-O-acyltransferase, EC 2.3.1.15
   Glycerol-3-phosphate + strcoa => CoA + 1-octadecanoyl-sn-glycerol 3-phosphate  (cytosol)
   Genes: DESAL_RS07300 and DESAL_RS03320

Carbon fixation in photosynthetic organisms
1. Sedoheptulose 1,7-bisphosphate D-glyceraldehyde-3-phosphate-lyase, EC 4.1.2.-, 4.1.2.13
   Sedoheptulose 1,7-bisphosphate <=> Glycerone-phosphate + D-Erythrose4-phosphate  (cytosol)
   Genes: DESAL_RS09575
2. D-Fructose 6-phosphate:D-glyceraldehyde-3-phosphate glycolaldehyde transferase, EC 2.2.1.1
   D-fructose-6-phosphate + Glyceraldehyde3-phosphate <=> D-Xylulose5-phosphate + D-Erythrose4-phosphate  (cytosol)
   Genes: DESAL_RS18685 or (DESAL_RS02880 and DESAL_RS02800) or (DESAL_RS02885 and DESAL_RS02805)

Peptidoglycan Metabolism
1. Undecaprenyl-diphospho-N-acetylmuramoyl-(N-acetylglucosamine)-, EC 6.3.1.2
   ATP + NH3 + Undecaprenyl-diphospho-N-acetylmuramoyl-(N-acetylglucosamine)-L-alanyl-D-glutamyl-L-lysyl-D-alanyl-D-alanine => ADP + Phosphate + H+ + Undecaprenyl-diphospho-N-acetylmuramoyl-(N-acetylglucosamine)-L-alanyl-D-glutaminyl-L-lysyl-D-alanyl-D-alanine  (cytosol)
   Genes: DESAL_RS19310

Pentose and glucuronate interconversions
1. UTP:alpha-D-glucose-1-phosphate uridylyltransferase, EC 2.7.7.9
   UTP + Glucose-1-phosphate <=> PPi + UDP-glucose  (cytosol)
   Genes: DESAL_RS09005
2. L-Arabitol:NADP+ 1-oxidoreductase, EC 1.1.1.21
   NADP + L-Lyxitol <=> NADPH + H+ + L-Arabinose  (cytosol)
   Genes: DESAL_RS16645

1,3-propanediol biosynthesis (engineered)
1. D-glucose transport in via proton symport
   D-Glucose [extracellular space] + H+ [extracellular space] <=> D-Glucose [cytosol] + H+ [cytosol]
   Genes: DESAL_RS15115

Naphthalene degradation
1. rxn04712, EC 4.1.99.-
   Fumarate + 2-Methylnaphthalene => Naphthyl-2-methyl-succinic acid  (cytosol)
   Genes: DESAL_RS06400

superpathway of chorismate metabolism
1. GTP 7,8-8,9-dihydrolase, EC 3.5.4.16
   H2O + GTP => Formate + H+ + 7,8-Dihydroneopterin 3'-triphosphate  (cytosol)
   Genes: DESAL_RS15145
2. 1,4-dihydroxy-2-naphthoate octaprenyltransferase, EC 2.5.1.74
   1-4-Dihydroxy-2-naphthoate + Farnesylfarnesylgeraniol => CO2 + PPi + 2-Demethylmenaquinol 8  (cytosol)

choline-O-sulfate degradation
1. Choline sulfate sulfohydrolase, EC 3.1.6.6
   H2O + Choline sulfate => Sulfate + H+ + Choline  (cytosol)
   Genes: DESAL_RS06795

Lysine degradation
1. 6-Amino-2-oxohexanoate cyclation
   2-Oxo-6-aminocaproate => H2O + H+ + delta1-Piperideine-2-carboxylate  (cytosol)
2. L-Lysine 2,3-aminomutase, EC 5.4.3.2
   L-Lysine <=> L-beta-Lysine  (cytosol)
   Genes: DESAL_RS14750 and DESAL_RS16890

Citric Acid Cycle
1. fumarate reductase, EC 1.3.99.1
   Fumarate + Menaquinol 8 <=> Succinate + Menaquinone 8  (cytosol)
   Genes: DESAL_RS03625 or (DESAL_RS03625 and DESAL_RS03630)
2. fumarate reductase, EC 1.3.99.1
   Fumarate + 2-Demethylmenaquinol 8 <=> Succinate + 2-Demethylmenaquinone 8  (cytosol)
   Genes: DESAL_RS03625 or (DESAL_RS03625 and DESAL_RS03630)

Oxidoreduction of electron transfer metabolites
1. NADH dehydrogenase (ubiquinone-8 & 3.5 protons), EC 1.6.5.3
   NADH [cytosol] + 4.5 H+ [cytosol] + Ubiquinone-8 [cytosol] <=> NAD [cytosol] + 3.5 H+ [extracellular space] + Ubiquinol-8 [cytosol]
   Genes: DESAL_RS07525 and DESAL_RS07480 and DESAL_RS07500 and DESAL_RS07520 and DESAL_RS07530 and DESAL_RS07510 and DESAL_RS07475 and DESAL_RS07505 and DESAL_RS07495 and DESAL_RS07490 and DESAL_RS07485

rubber biosynthesis
1. Farnesyl diphosphate:Isopentenyl diphosphate farnesyl cistransferase, EC 2.5.1.-
   Isopentenyldiphosphate + Farnesyldiphosphate => PPi + H+ + trans,trans,cis-Geranylgeranyl diphosphate  (cytosol)
   Genes: DESAL_RS06340

Lipid A-core biosynthesis (E. coli K-12)
1. heptosyltransferase I (LPS core synthesis), EC 2.4.-.-
   3 H+ + kdo2-lipid a + ADP-L-glycero-D-manno-heptose => ADP + heptosyl-kdo2-lipidA  (cytosol)
2. heptosyltransferase II (LPS core synthesis), EC 2.-.-.-
   ADP-L-glycero-D-manno-heptose + heptosyl-kdo2-lipidA <=> ADP + heptosyl-heptosyl-kdo2-lipidA  (cytosol)
   Genes: DESAL_RS18200 and DESAL_RS07715

glycerol degradation V
1. Phosphoenolpyruvate:glycerone phosphotransferase, EC 2.7.1.121
   Phosphoenolpyruvate + Glycerone <=> Pyruvate + Glycerone-phosphate  (cytosol)
   Genes: DESAL_RS12820 or DESAL_RS12825

D-Glutamine and D-glutamate metabolism
1. UDP-N-acetylmuramate:L-alanine ligase (ADP-forming), EC 6.3.2.8
   ATP + L-Alanine + UDP-MurNAc => ADP + Phosphate + H+ + UDP-N-acetylmuramoyl-L-alanine  (cytosol)
   Genes: DESAL_RS03460
2. UDP-N-acetylmuramoyl-L-alanine:D-glutamate ligase(ADP-forming), EC 6.3.2.9
   ATP + D-Glutamate + UDP-N-acetylmuramoyl-L-alanine => ADP + Phosphate + H+ + UDP-N-acetylmuramoyl-L-alanyl-D-glutamate  (cytosol)
   Genes: DESAL_RS03475

Glutathione metabolism
1. glutathione gamma-glutamylaminopeptidase, EC 2.3.2.2, 3.4.19.13
   H2O + GSH <=> L-Glutamate + Cys-Gly  (cytosol)
   Genes: DESAL_RS03355
2. L-cysteinylglycine dipeptidase, EC 3.4.11.1, 3.4.11.2, 3.4.11.23
   H2O + Cys-Gly <=> Glycine + L-Cysteine  (cytosol)
   Genes: (DESAL_RS11255 and DESAL_RS06075) or DESAL_RS16245 or DESAL_RS17725

ATP biosynthesis
1. F(1)-ATPase, EC 3.6.3.14, 7.1.2.2
   ADP [cytosol] + Phosphate [cytosol] + 4 H+ [extracellular space] <=> H2O [cytosol] + ATP [cytosol] + 3 H+ [cytosol]
   Genes: DESAL_RS17630 and DESAL_RS17635 and DESAL_RS11210 and DESAL_RS18975 and DESAL_RS11215 and DESAL_RS11250 and DESAL_RS17625 and DESAL_RS17620 and DESAL_RS17615 and DESAL_RS11245

adenosylcobalamin biosynthesis II (aerobic)
1. S-adenosyl-L-methionine:uroporphyrinogen-III C-methyltransferase, EC 2.1.1.107
   S-Adenosyl-L-methionine + UroporphyrinogenIII <=> S-Adenosyl-homocysteine + H+ + Precorrin 1  (cytosol)
   Genes: DESAL_RS01280
2. S-adenosyl-L-methionine:precorrin-1 C-methyltransferase, EC 2.1.1.107
   S-Adenosyl-L-methionine + Precorrin 1 <=> S-Adenosyl-homocysteine + Precorrin 2  (cytosol)
   Genes: DESAL_RS01280

aerobic respiration I (cytochrome c)
1. dihydronicotinamide adenine dinucleotide-coenzyme Q reductase, EC 1.6.5.2, 1.6.5.3, 1.6.5.9
   NADH + H+ + Ubiquinone-8 => NAD + Ubiquinol-8  (cytosol)
   Genes: DESAL_RS13030 and DESAL_RS01765 and DESAL_RS11445
2. fumarate reductase complex (i.e. FRD, involved in anaerobic respiration, repressed in aerobic respiration), EC 1.3.5.1, 1.3.99.1
   Succinate + Ubiquinone-8 <=> Fumarate + Ubiquinol-8  (cytosol)
   Genes: DESAL_RS03625 or (DESAL_RS03625 and DESAL_RS03630)

Selenocompound metabolism
1. ATP:selenide, water phosphotransferase, EC 2.7.9.3
   H2O + ATP + Selenide <=> Phosphate + AMP + 2 H+ + Selenophosphate  (cytosol)
   Genes: DESAL_RS03210 and DESAL_RS15945

Glycerolipid metabolism
1. ATP:glycerol 3-phosphotransferase, EC 2.7.1.30
   ATP + Glycerol <=> ADP + H+ + Glycerol-3-phosphate  (cytosol)
   Genes: DESAL_RS16010
2. Glycerol:NAD+ oxidoreductase, EC 1.1.1.-, 1.1.1.1, 1.1.1.21
   NAD + Glycerol <=> NADH + H+ + D-Glyceraldehyde  (cytosol)
   Genes: DESAL_RS01435 and DESAL_RS12775 and DESAL_RS01460 and DESAL_RS02420 and DESAL_RS16060 and DESAL_RS06630

Benzoate degradation
1. 4-Carboxymuconolactone carboxy-lyase, EC 4.1.1.44
   H+ + 4-Carboxymuconolactone => CO2 + 3-oxoadipate-enol-lactone  (cytosol)
   Genes: DESAL_RS18160

beta-Alanine metabolism
1. L-aspartate 1-carboxy-lyase (beta-alanine-forming), EC 4.1.1.11, 4.1.1.15
   L-Aspartate + H+ => CO2 + beta-Alanine  (cytosol)
   Genes: DESAL_RS11310
2. (R)-Pantoate:beta-alanine ligase (AMP-forming), EC 6.3.2.1
   ATP + beta-Alanine + Pantoate => PPi + AMP + 2 H+ + PAN  (cytosol)
   Genes: DESAL_RS06435

long-chain fatty acid activation
1. acyl-coenzyme A ligase, EC 6.2.1.3
   ATP + CoA + ocdca => PPi + AMP + H+ + strcoa  (cytosol)
   Genes: DESAL_RS12395 and DESAL_RS03735 and DESAL_RS00785
2. acyl-coenzyme A ligase, EC 6.2.1.3
   ATP + CoA + Myristic acid => PPi + AMP + H+ + Myristoyl-CoA  (cytosol)
   Genes: DESAL_RS12395 and DESAL_RS03735 and DESAL_RS00785

Central Metabolism
1. 2-oxoglutarate synthase (rev), EC 1.2.7.3
   CO2 + H+ + Succinyl-CoA + Reducedferredoxin <=> CoA + 2-Oxoglutarate + Oxidizedferredoxin  (cytosol)
   Genes: (DESAL_RS07665 and DESAL_RS19470) or (DESAL_RS19460 and DESAL_RS07675) or (DESAL_RS07670 and DESAL_RS19465) or (DESAL_RS07660 and DESAL_RS19475)

Carbon fixation pathways in prokaryotes
1. Succinate:(acceptor) oxidoreductase, EC 1.3.99.1
   Fumarate + FADH2 => FAD + Succinate + H+  (cytosol)
   Genes: DESAL_RS03625 and DESAL_RS03630

Channel-type facilitator
1. potassium transport out via proton antiport, EC 2.A.37.-.-
   H+ [extracellular space] + K+ [cytosol] <=> H+ [cytosol] + K+ [extracellular space]
   Genes: (DESAL_RS04005 and DESAL_RS09930) or (DESAL_RS04000 and DESAL_RS09935)

Nucleotide Metabolism
1. adenylate kinase (Inorganic triphosphate)
   AMP + Triphosphate <=> ADP + PPi  (cytosol)
   Genes: DESAL_RS09900

Aminobenzoate degradation
1. 4-Nitrophenyl phosphate phosphohydrolase, EC 3.1.3.1, 3.1.3.2, 3.1.3.41
   H2O + 4-Nitrophenyl phosphate => Phosphate + PNP  (cytosol)
   Genes: DESAL_RS17275 and DESAL_RS03960 and DESAL_RS10300 and DESAL_RS19605 and DESAL_RS08715

superpathway of histidine, purine, and pyrimidine biosynthesis
1. (S)-dihydroorotate:quinone oxidoreductase, EC 1.3.3.1, 1.3.5.2
   S-Dihydroorotate + Ubiquinone-8 => Orotate + Ubiquinol-8  (cytosol)
   Genes: DESAL_RS10840 and DESAL_RS10845 and DESAL_RS17810

sedoheptulose bisphosphate bypass
1. ATP:Sedoheptulose 7-phosphate 1-phosphotransferase, EC 2.7.1.11
   ATP + Sedoheptulose7-phosphate <=> ADP + H+ + Sedoheptulose 1,7-bisphosphate  (cytosol)
   Genes: DESAL_RS00065

pyruvate fermentation to ethanol II
1. pyruvate carboxy-lyase (acetaldehyde-forming), EC 4.1.1.1
   Pyruvate + H+ <=> CO2 + Acetaldehyde  (cytosol)
   Genes: DESAL_RS13460

superpathway of purine nucleotides de novo biosynthesis II
1. glycinamide ribonucleotide transformylase, EC 2.1.2.-
   ATP + Formate + GAR => ADP + Phosphate + H+ + N-Formyl-GAR  (cytosol)
   Genes: DESAL_RS10105

Transport, periplasmatic
1. cellobiose transport via PEP:Pyr PTS
   Phosphoenolpyruvate [cytosol] + CELB [extracellular space] <=> Pyruvate [cytosol] + cellobiose 6-phoshate [cytosol]
   Genes: DESAL_RS12015

Fatty acid activation
1. fatty-acid--CoA ligase (octadecenoate)
   ATP + CoA + octadecenoate => PPi + AMP + Octadecenoyl-CoA  (cytosol)
   Genes: DESAL_RS12395 and DESAL_RS03735 and DESAL_RS00785

Alternate Carbon Metabolism
1. Amylomaltase (maltohexaose), EC 2.4.1.25
   Maltose + Maltohexaose <=> D-Glucose + Maltoheptaose  (cytosol)
   Genes: DESAL_RS05400

L-isoleucine degradation I
1. (S)-3-methyl-2-oxopentanoate:NAD+ 2-oxidoreductase (CoA-methylbutanoylating), EC 1.2.1.-, 1.2.1.25
   NAD + CoA + 3MOP => NADH + CO2 + 2-Methylbutyryl-CoA  (cytosol)

Teichoic acid biosynthesis
1. trans-hexaprenyltranstransferase, EC 2.5.1.-, 2.5.1.30
   Isopentenyldiphosphate + all-trans-Hexaprenyl diphosphate => PPi + H+ + all-trans-Heptaprenyl diphosphate  (cytosol)

L-lysine biosynthesis I
1. L-Aspartate-4-semialdehyde hydro-lyase (adding pyruvate and cyclizing), EC 4.2.1.52
   Pyruvate + L-Aspartate4-semialdehyde => 2 H2O + H+ + Dihydrodipicolinate  (cytosol)

Lipids
1. b-ketoacyl synthetase (n-C14:0)
   12 NADPH + Acetyl-CoA + 17 H+ + 6 Malonyl-CoA => 5 H2O + 12 NADP + 7 CoA + 6 CO2 + Myristic acid  (cytosol)

L-leucine degradation I
1. 4-methyl-2-oxopentanoate:NAD+ oxidoreductase (CoA-mehtylpropanoylating), EC 1.2.1.25
   NAD + CoA + 4MOP => NADH + CO2 + Isovaleryl-CoA  (cytosol)

Threonine and Lysine Metabolism
1. diaminopimelate dehydrogenase
   NADPH + NH3 + 2 H+ + tetrahydrodipicolinate => NADP + meso-2,6-Diaminopimelate  (cytosol)

Valine, leucine, and isoleucine metabolism
1. 3-isopropylmalate dehydrogenase
   NAD + 2-Isopropylmalate => NADH + CO2 + 4MOP  (cytosol)

Fatty acid synthesis
1. Fatty acid biosynthesis (n-C18:0)
   16 NADPH + 15 H+ + Acetoacetyl-ACP + 7 Malonyl-acyl-carrierprotein- => 8 H2O + 16 NADP + 7 CO2 + 7 ACP + Octadecanoyl-ACP  (cytosol)